KBase model GCF_000512355.1: Vitamin B6 metabolism
Organism: Legionella oakridgensis ATCC 33761 = DSM 21215
7 reactions and 5 genes.
The model file names no subsystems; reactions are grouped by the subsystem or pathway that their identifiers have in BiGG, VMH, KEGG or MetaCyc, so a group may be only a fragment of its pathway.

- 1-deoxy-D-xylulose5-phosphate + 3-Amino-2-oxopropyl phosphate -> 2 H2O + Phosphate + H+ + Pyridoxine phosphate in the cytosol. pyridoxine 5'-phosphate synthase (EC 2.6.99.2), encoded by LOA_RS05255.
- O2 + Pyridoxine phosphate -> Pyridoxal phosphate + H2O2 in the cytosol. Pyridoxine 5-phosphate:oxygen oxidoreductase (deaminating) (EC 1.4.3.5), encoded by LOA_RS02405.
- H2O + NAD + D-Erythrose4-phosphate -> NADH + 2 H+ + 4-Phosphoerythronate in the cytosol. D-erythrose 4-phosphate:NAD+ oxidoreductase (EC 1.2.1.72), encoded by LOA_RS00760.
- NAD + 4-Phosphoerythronate <-> NADH + H+ + 2-Oxo-3-hydroxy-4-phosphobutanoate in the cytosol. 4-phospho-D-erythronate:NAD+ 2-oxidoreductase (EC 1.1.1.290), encoded by LOA_RS09470.
- 2-Oxoglutarate + 4-(Phosphonooxy)-threonine <-> L-Glutamate + 2-Oxo-3-hydroxy-4-phosphobutanoate in the cytosol. O-Phospho-4-hydroxy-L-threonine:2-oxoglutarate aminotransferase (EC 2.6.1.52), encoded by LOA_RS08030.
- H2O + O2 + Pyridoxamine phosphate -> NH3 + Pyridoxal phosphate + H2O2 in the cytosol. Pyridoxamine-5'-phosphate:oxygen oxidoreductase (deaminating) (EC 1.4.3.5), encoded by LOA_RS02405.
- L-Glutamine + Glyceraldehyde3-phosphate + D-Ribulose5-phosphate -> 3 H2O + Phosphate + Pyridoxal phosphate + L-Glutamate + H+ in the cytosol. Pyridoxal 5-phosphate synthase, no gene assigned.